AGORA 1.03 Listeria monocytogenes SLCC 2540: Arginine and proline metabolism
Organism: Listeria monocytogenes SLCC 2540
25 reactions and 22 genes.

1. acetylornithine transaminase, EC 2.6.1.11
   N(2)-acetyl-L-ornithine + 2-Oxoglutarate ⇌ 2-acetamido-5-oxopentanoate + L-glutamate(1-)  (cytosol)
   Genes: 879089.6.peg.1669

2. glutamate 5-kinase, EC 2.7.2.11
   ATP + L-glutamate(1-) → ADP + L-Glutamate 5-phosphate  (cytosol)
   Genes: 879089.6.peg.1311

3. Glutamate-5-semialdehyde dehydrogenase, reversible
   L-Glutamate 5-phosphate + H+ + NADPH ⇌ L-Glutamate 5-semialdehyde + NADP+ + phosphate  (cytosol)
   Genes: 879089.6.peg.1310

4. ornithine transacetylase, EC 2.3.1.35
   N(2)-acetyl-L-ornithine + L-glutamate(1-) ⇌ N-acetyl-L-glutamate(2-) + Ornithine  (cytosol)
   Genes: 879089.6.peg.1671 or 879089.6.peg.1700 or 879089.6.peg.277

5. acetylglutamate kinase, EC 2.7.2.8
   N-acetyl-L-glutamate(2-) + ATP → N-acetyl-L-gamma-glutamyl phosphate(3-) + ADP  (cytosol)
   Genes: 879089.6.peg.1670

6. Adenosylmethionine decarboxylase
   S-Adenosyl-L-methionine + H+ ⇌ S-Adenosylmethioninamine + CO2  (cytosol)

7. amidase, EC 3.5.1.4
   4-Guanidinobutanamide + H2O → 4-Guanidinobutanoate + Ammonium  (cytosol)
   Genes: 879089.6.peg.295

8. amidase, EC 3.5.1.11, 3.5.1.4
   H2O + 2-Phenylacetamide → Ammonium + phenylacetate  (cytosol)
   Genes: 879089.6.peg.295

9. amidase, EC 3.5.1.4
   Acetamide + H2O → acetate + Ammonium  (cytosol)
   Genes: 879089.6.peg.295

10. amidase, EC 3.5.1.4
   Acrylamide + H2O → acrylate + Ammonium  (cytosol)
   Genes: 879089.6.peg.295

11. Arginine deiminase
   L-argininium(1+) + H2O → L-citrulline + Ammonium  (cytosol)
   Genes: 879089.6.peg.50

12. arginine decarboxylase, EC 4.1.1.19
   L-argininium(1+) + H+ → agmatinium(2+) + CO2  (cytosol)
   Genes: 879089.6.peg.2745

13. Agmantine deiminase
   agmatinium(2+) + H2O → N-Carbamoylputrescine + Ammonium  (cytosol)
   Genes: 879089.6.peg.45 or 879089.6.peg.47

14. agmatinase, EC 3.5.3.11
   agmatinium(2+) + H2O → Putrescine + Urea  (cytosol)

15. Carbamate kinase
   ATP + CO2 + Ammonium → ADP + Carbamoyl phosphate + 2 H+  (cytosol)
   Genes: 879089.6.peg.46

16. N-acetylornithine carbamoyltransferase
   N(2)-acetyl-L-ornithine + Carbamoyl phosphate → N-Acetyl-L-citrulline + phosphate  (cytosol)
   Genes: 879089.6.peg.1668

17. L-Erythro-4-Hydroxyglutamate:2-Oxoglutarate Aminotransferase, EC 2.6.1.23
   2-Oxoglutarate + erythro-4-hydroxy-L-glutamate(1-) → 4-hydroxy-2-oxoglutarate(2-) + L-glutamate(1-)  (cytosol)
   Genes: 879089.6.peg.2405 or 879089.6.peg.1978 or 879089.6.peg.2350

18. 2-dehydro-3-deoxy-phosphogluconate aldolase, EC 4.1.3.16, 4.1.3.42
   4-hydroxy-2-oxoglutarate(2-) ⇌ glyoxylate + pyruvate  (cytosol)
   Genes: 879089.6.peg.2688

19. L-hydroxyproline oxidase (NAD), reversible
   L-1-Pyrroline-3-hydroxy-5-carboxylate + 2 H+ + NADH ⇌ trans-4-hydroxy-L-proline + NAD+  (cytosol)
   Genes: 879089.6.peg.1438

20. L-hydroxyproline oxidase (NADP), reversible
   L-1-Pyrroline-3-hydroxy-5-carboxylate + 2 H+ + NADPH ⇌ trans-4-hydroxy-L-proline + NADP+  (cytosol)
   Genes: 879089.6.peg.1438

21. methylthioadenosine nucleosidase, EC 3.2.2.16, 3.2.2.9
   5-Methylthioadenosine + H2O → 5-Methylthio-D-ribose + Adenine  (cytosol)
   Genes: 879089.6.peg.1575 and 879089.6.peg.1575

22. L-ProlineNADP+ 5-oxidoreductase
   NADP+ + L-proline ⇌ 1-Pyrroline-5-carboxylate + 2 H+ + NADPH  (cytosol)
   Genes: 879089.6.peg.1438 or 879089.6.peg.410

23. L-ProlineNAD+ 5-Oxidoreductase, EC 1.5.1.2, 1.5.99.8
   NAD+ + L-proline → 1-Pyrroline-5-carboxylate + 2 H+ + NADH  (cytosol)
   Genes: 879089.6.peg.1438 or 879089.6.peg.410

24. Spermidine acetyltransferase, EC 2.3.1.57
   Acetyl-CoA + Spermidine → N(1)-acetylspermidinium(2+) + CoA + H+  (cytosol)
   Genes: 879089.6.peg.9

25. Spermidine acetyltransferase (N8), EC 2.3.1.57, 2.6.1.29
   Acetyl-CoA + Spermidine → CoA + H+ + N(8)-acetylspermidinium(2+)  (cytosol)
   Genes: 879089.6.peg.9

Genes: 879089.6.peg.1670, 879089.6.peg.1668, 879089.6.peg.1669, 879089.6.peg.45, 879089.6.peg.47, 879089.6.peg.295, 879089.6.peg.50, 879089.6.peg.2745, 879089.6.peg.46, 879089.6.peg.2688, 879089.6.peg.2405, 879089.6.peg.1978, 879089.6.peg.2350, 879089.6.peg.1310, 879089.6.peg.1311, 879089.6.peg.1438, 879089.6.peg.1575, 879089.6.peg.1671, 879089.6.peg.1700, 879089.6.peg.277, 879089.6.peg.410, 879089.6.peg.9